One subsystem of Cecum.out.p_ctg.gfa.seq.fa.len.linear.fa.bin.762 (ParkinsonLab/ChickenGIT_modeling), a genome-scale metabolic model of an organism or community that the file does not name: 3 reactions and 2 genes.

1. 1-Deoxy-D-xylulose-5-phosphate pyruvate-lyase (carboxylating), EC 2.2.1.7, 4.1.3.37
   H+ + Pyruvate + Glyceraldehyde3-phosphate → CO2 + 1-deoxy-D-xylulose5-phosphate  (cytosol)
   Genes: sequence_2_652162_653979
   KEGG R05636; MetaNetX MNXR97831

2. RXN-9787, EC 2.8.1.7
   L-Cysteine + a [ThiI sulfur-carrier protein]-L-cysteine → L-Alanine + a ThiI persulfide  (cytosol)
   Genes: sequence_2_520720_521844

3. RXN-9788, EC 2.8.1.7
   2 Reducedferredoxin + a ThiI persulfide + Adenylated-ThiS-Proteins → AMP + 2 Oxidizedferredoxin + a [ThiI sulfur-carrier protein]-L-cysteine + C-terminal Gly-NH-CH(2)-C(O)SH residue  (cytosol)
   Genes: sequence_2_520720_521844

Subsystem: THIAZOLE-SYN-GS1